Threonine and Lysine Metabolism in an organism or community that the file does not name
Subsystem of iECSP_1301 (pascalaldo/bigg_models_data), a genome-scale metabolic model of an organism or community that the file does not name. It holds 19 reactions and 19 genes.

reaction | equation | compartment | EC | gene rule | PMID
aspartate kinase | ATP + L-Aspartate <=> 4-Phospho-L-aspartate + ADP | cytosol | 2.7.2.4 | ECSP_0002 or ECSP_5010 or ECSP_5100 | -
aspartate-semialdehyde dehydrogenase | NADP+ + L-Aspartate 4-semialdehyde + Phosphate <=> 4-Phospho-L-aspartate + H+ + NADPH | cytosol | 1.2.1.11 | ECSP_4387 | -
L-allo-threonine dehydrogenase | L-Allo-threonine + NADP+ <=> H+ + L-2-Amino-3-oxobutanoate + NADPH | cytosol | 1.1.1.381 | ECSP_2026 | -
L-2-amino-3-oxobutanoate decarboxylation (spontaneous) | H+ + L-2-Amino-3-oxobutanoate => CO2 + Aminoacetone | cytosol | 1.1.1.381 | none (spontaneous) | -
aminopropanol dehydrogenase reversible | H+ + Aminoacetone + NADH <=> NAD+ + 1-Aminopropan-2-ol | cytosol | 1.1.1.75, 2.3.1.37 | ECSP_5015 | -
homoserine dehydrogenase (NADPH) | NADP+ + L-Homoserine <=> H+ + L-Aspartate 4-semialdehyde + NADPH | cytosol | 1.1.1.3 | ECSP_5010 or ECSP_0002 | -
dihydrodipicolinate synthase | Pyruvate + L-Aspartate 4-semialdehyde => 2,3-Dihydrodipicolinate + 2 H2O + H+ | cytosol | - | ECSP_3417 | -
dihydrodipicolinate reductase (NADPH) | 2,3-Dihydrodipicolinate + H+ + NADPH => NADP+ + 2,3,4,5-Tetrahydrodipicolinate | cytosol | 1.3.1.26 | ECSP_0032 | -
tetrahydrodipicolinate succinylase | H2O + Succinyl-CoA + 2,3,4,5-Tetrahydrodipicolinate => CoA + N-Succinyl-2-L-amino-6-oxoheptanedioate | cytosol | 2.3.1.117 | ECSP_0165 | -
succinyldiaminopimelate transaminase | 2-Oxoglutarate + N-Succinyl-LL-2,6-diaminoheptanedioate <=> L-Glutamate + N-Succinyl-2-L-amino-6-oxoheptanedioate | cytosol | 2.6.1.17 | ECSP_4317 | -
homoserine kinase | ATP + L-Homoserine => ADP + O-Phospho-L-homoserine + H+ | cytosol | 2.7.1.39 | ECSP_0003 | -
threonine synthase | O-Phospho-L-homoserine + H2O => L-Threonine + Phosphate | cytosol | 4.2.3.1 | ECSP_0004 | -
Threonine aldolase | L-Threonine => Acetaldehyde + Glycine | cytosol | - | ECSP_3495 or ECSP_0975 | -
phospho-L-threonine phosphatase (periplasmic) | L-Threonine O-3-phosphate + H2O => Phosphate + L-Threonine | periplasm | 3.1.3 | ECSP_5152 | -
succinyl-diaminopimelate desuccinylase | H2O + N-Succinyl-LL-2,6-diaminoheptanedioate => LL-2,6-Diaminoheptanedioate + Succinate | cytosol | 3.5.1.18 | ECSP_3410 | -
diaminopimelate epimerase | LL-2,6-Diaminoheptanedioate <=> meso-2,6-Diaminoheptanedioate | cytosol | 5.1.1.7 | ECSP_4861 | -
diaminopimelate decarboxylase | H+ + meso-2,6-Diaminoheptanedioate => CO2 + L-Lysine | cytosol | 4.1.1.20 | ECSP_3791 | -
lysine decarboxylase | H+ + L-Lysine => CO2 + 1,5-Diaminopentane | cytosol | 4.1.1.18 | ECSP_0185 | -
L-allo-Threonine Aldolase | L-Allo-threonine => Acetaldehyde + Glycine | cytosol | - | ECSP_3495 or ECSP_0975 | -

Genes: ECSP_5015, ECSP_4387, ECSP_0002, ECSP_5010, ECSP_5100, ECSP_2026, ECSP_3791, ECSP_4861, ECSP_0032, ECSP_3417, ECSP_0003, ECSP_0185, ECSP_5152, ECSP_3410, ECSP_4317, ECSP_0165, ECSP_3495, ECSP_0975, ECSP_0004